One subsystem of testNP (npalominos/unidad-de-investigacion-1), a genome-scale metabolic model of Pseudomonas syringae: 17 reactions and 8 genes.
The model file names no subsystems; reactions are grouped by the subsystem or pathway that their identifiers have in BiGG, VMH, KEGG or MetaCyc, so a group may be only a fragment of its pathway.

1. adenylsuccinate lyase, EC 4.3.2.2
   AMP + Fumarate <=> N6 1 2 Dicarboxyethyl AMP  (cytosol)
   Genes: PSPTO_3360

2. adenylosuccinate synthase, EC 6.3.4.4
   N6 1 2 Dicarboxyethyl AMP + GDP + H + Phosphate => L_Aspartate + GTP + IMP  (cytosol)
   Genes: PSPTO_4937

3. IMP cyclohydrolase, EC 2.1.2.3, 3.5.4.10
   5 Formamido 1 5 phospho D ribosyl imidazole 4 carboxamide <=> H2O + IMP  (cytosol)

4. phosphoribosylaminoimidazolecarboxamide formyltransferase, EC 2.1.2.3
   5 Formamido 1 5 phospho D ribosyl imidazole 4 carboxamide + 5 6 7 8 Tetrahydrofolate <=> 10_Formyltetrahydrofolate + 5 Amino 1 5 Phospho D ribosyl imidazole 4 carboxamide  (cytosol)

5. phosphoribosylglycinamide formyltransferase, EC 2.1.2.2
   N2 Formyl N1 5 phospho D ribosyl glycinamide + H + 5 6 7 8 Tetrahydrofolate <=> 10_Formyltetrahydrofolate + N1 5 Phospho D ribosyl glycinamide  (cytosol)

6. adenylosuccinate lyase, EC 4.3.2.2
   5 Amino 1 5 Phospho D ribosyl imidazole 4 carboxamide + Fumarate <=> S 2 5 Amino 1 5 phospho D ribosyl imidazole 4 carboxamidosuccinate  (cytosol)
   Genes: PSPTO_3360

7. aspartate carbamoyltransferase, EC 2.1.3.2
   N Carbamoyl L aspartate + H + Phosphate => L_Aspartate + Carbamoyl_phosphate  (cytosol)

8. CTP synthase glutamine, EC 6.3.4.2
   ADP + CTP + L_Glutamate + H + Phosphate => ATP + L_Glutamine + H2O + UTP  (cytosol)

9. dihydroorotase, EC 3.5.2.3
   N Carbamoyl L aspartate + H <=> S Dihydroorotate + H2O  (cytosol)

10. glutamine phosphoribosyldiphosphate amidotransferase, EC 2.4.2.14
   L_Glutamate + Diphosphate + 5 Phospho beta D ribosylamine => L_Glutamine + H2O + 5 Phospho alpha D ribose 1 diphosphate  (cytosol)
   Genes: PSPTO_3811

11. orotate phosphoribosyltransferase, EC 2.4.2.10
   Orotate + 5 Phospho alpha D ribose 1 diphosphate <=> Orotidine 5 phosphate + Diphosphate  (cytosol)
   Genes: PSPTO_0080

12. GMP synthase, EC 6.3.5.2
   AMP + L_Glutamate + GMP + H + Diphosphate => ATP + L_Glutamine + H2O + Xanthosine 5 phosphate  (cytosol)
   Genes: PSPTO_1450

13. IMP dehydrogenase, EC 1.1.1.205
   H + Nicotinamide adenine dinucleotide reduced + Xanthosine 5 phosphate => H2O + IMP + NAD+  (cytosol)
   Genes: PSPTO_1449

14. orotidine 5 phosphate decarboxylase, EC 4.1.1.23
   CO2 + UMP => H + Orotidine 5 phosphate  (cytosol)

15. phosphoribosylaminoimidazole synthase, EC 6.3.3.1
   ADP + 5 amino 1 5 phospho D ribosyl imidazole + H + Phosphate => ATP + 2 Formamido N1 5 phospho D ribosyl acetamidine  (cytosol)
   Genes: PSPTO_1700

16. phosphoribosylformylglycinamidine synthase, EC 6.3.5.3
   ADP + 2 Formamido N1 5 phospho D ribosyl acetamidine + L_Glutamate + H + Phosphate => ATP + N2 Formyl N1 5 phospho D ribosyl glycinamide + L_Glutamine + H2O  (cytosol)
   Genes: PSPTO_1459

17. GAR transformylase T, EC 2.1.2, 2.1.2.-
   ADP + N2 Formyl N1 5 phospho D ribosyl glycinamide + H + Phosphate => ATP + Formate + N1 5 Phospho D ribosyl glycinamide  (cytosol)

Genes: PSPTO_3360, PSPTO_4937, PSPTO_3811, PSPTO_1450, PSPTO_1449, PSPTO_0080, PSPTO_1700, PSPTO_1459

Subsystem: Purine and Pyrimidine Biosynthesis